One subsystem of AGORA2 Salmonella enterica subsp enterica serovar Enteritidis str 642044 8 1, a genome-scale metabolic model of Salmonella enterica subsp enterica serovar Enteritidis str 642044 8 1, version 2.01: 22 reactions and 21 genes.

1. S-Adenosyl-L-methionine:zymosterol C-methyltransferase
   S-Adenosyl-L-methionine + zymosterol <-> S-Adenosyl-L-homocysteine + Fecosterol + H+  (cytosol)
   Genes: SEEE4441_RS41945 or WP_000816247.1

2. S-Adenosyl-L-methionine: Cycloartenol Methyltransferase
   S-Adenosyl-L-methionine + Cycloartenol <-> 24-Methylenecycloartanol + S-Adenosyl-L-homocysteine + H+  (cytosol)
   Genes: SEEE4441_RS41945 or WP_000816247.1

3. S-Adenosyl-L-methionine:cytochrome-c-L-lysine N6-methyltransferase
   Protein N6,N6-dimethyl-L-lysine + S-Adenosyl-L-methionine <-> Protein N6,N6,N6-trimethyl-L-lysine + S-Adenosyl-L-homocysteine  (cytosol)
   Genes: SEEE4441_RS26620

4. S-Adenosyl-L-methionine:calmodulin-L-lysine N6-methyltransferase
   S-Adenosyl-L-methionine + Calmodulin L-lysine <-> S-Adenosyl-L-homocysteine + Calmodulin N6-methyl-L-lysine + H+  (cytosol)
   Genes: SEEE4441_RS26620

5. S-adenosyl-L-methionine:16-methoxy-2,3-dihydro-3-hydroxytabersonine N-methyltransferase
   16-Methoxy-2,3-dihydro-3-hydroxytabersonine + S-Adenosyl-L-methionine <-> S-Adenosyl-L-homocysteine + Deacetoxyvindoline + H+  (cytosol)
   Genes: WP_000805487.1 or SEEE4441_RS28690

6. S-Adenosyl-L-methionine:5,7,4-trihydroxyflavone 4-O-methyltransferase
   S-Adenosyl-L-methionine + Apigenin <-> Acacetin + S-Adenosyl-L-homocysteine + H+  (cytosol)
   Genes: WP_000098879.1 or SEEE4441_RS33415

7. hydroxycinnamoyl-CoA:anthocyanidin 3,5-diglucoside 5-O-glucoside-6-O-hydroxycinnamoyltransferase
   Caffeoyl-CoA + Pelargonidin 3,5-di-beta-D-glucoside <-> CoA + H+ + Pelargonidin 3-glucoside 5-caffeoylglucoside  (cytosol)
   Genes: SEEE4441_RS24575

8. hydroxycinnamoyl-CoA:anthocyanidin 3,5-diglucoside 5-O-glucoside-6-O-hydroxycinnamoyltransferase
   Caffeoyl-CoA + Delphinidin 3,5-diglucoside <-> CoA + Delphinidin 3-glucoside 5-caffoyl-glucoside + H+  (cytosol)
   Genes: SEEE4441_RS24575

9. hydroxycinnamoyl-CoA:anthocyanidin 3,5-diglucoside 5-O-glucoside-6-O-hydroxycinnamoyltransferase
   4-coumaroyl-CoA(4-) + Pelargonidin 3,5-di-beta-D-glucoside <-> Pelargonidin 3-O-beta-D-glucoside 5-O-(6-coumaroyl-beta-D-glucoside) + CoA  (cytosol)
   Genes: SEEE4441_RS24575

10. hydroxycinnamoyl-CoA:anthocyanidin 3,5-diglucoside 5-O-glucoside-6-O-hydroxycinnamoyltransferase
   4-coumaroyl-CoA(4-) + Delphinidin 3,5-diglucoside <-> Delphinidin 3-O-beta-D-glucoside 5-O-(6-coumaroyl-beta-D-glucoside) + CoA  (cytosol)
   Genes: SEEE4441_RS24575

11. hydroxycinnamoyl-CoA:anthocyanidin 3,5-diglucoside 5-O-glucoside-6-O-hydroxycinnamoyltransferase
   Caffeoyl-CoA + Cyanin <-> Cyanidin 3-glucoside 5-caffeoylglucoside + CoA + H+  (cytosol)
   Genes: SEEE4441_RS24575

12. hydroxycinnamoyl-CoA:anthocyanidin 3,5-diglucoside 5-O-glucoside-6-O-hydroxycinnamoyltransferase
   4-coumaroyl-CoA(4-) + Cyanin <-> Cyanidin 3-O-beta-D-glucoside 5-O-(6-coumaroyl-beta-D-glucoside) + CoA  (cytosol)
   Genes: SEEE4441_RS24575

13. Kievitone-hydrate hydro-lyase
   Kievitone hydrate <-> H2O + Kievitone  (cytosol)
   Genes: SEEE4441_RS34685

14. 4-Methylumbelliferyl-acetate acylhydrolase
   4-Methylumbelliferyl acetate + H2O <-> Acetate + H+ + Hymecromone  (cytosol)
   Genes: SEEE4441_RS45040 or WP_000801777.1

15. Malonyl-CoA:anthranilate N-malonyltransferase
   anthranilate + Malonyl-CoA <-> CoA + N-Malonylanthranilate  (cytosol)
   Genes: SEEE4441_RS28530 or WP_001186670.1

16. (R)-mandelate:NAD+ 2-oxidoreductase
   NAD+ + (R)-Mandelate <-> Benzoylformate + H+ + NADH  (cytosol)
   Genes: SEEE4441_RS30090 or WP_001289141.1 or WP_000799940.1

17. RCH2NH2:oxygen oxidoreductase(deaminating)(flavin-containing)
   H2O + H+ + O2 + RCH2NH2 -> Aldehyde + Hydrogen peroxide + Ammonium  (cytosol)
   Genes: WP_001094307.1

18. quercetin:oxygen 2,3-oxidoreductase (decyclizing)
   O2 + Quercetin <-> 2-Protocatechoylphloroglucinolcarboxylate + carbon monoxide  (cytosol)
   Genes: WP_000809969.1 or WP_000639789.1

19. (R)-(+)-Citronellal:NAD+ Oxidoreductase
   H2O + NAD+ + (R)-(+)-Citronellal <-> Citronellate + 2 H+ + NADH  (cytosol)
   Genes: WP_001289141.1 or WP_000799940.1 or SEEE4441_RS30090

20. (S)-(-)-Citronellal:NAD+ Oxidoreductase
   H2O + NAD+ + (S)-3,7-Dimethyloct-6-enal <-> Citronellate + 2 H+ + NADH  (cytosol)
   Genes: SEEE4441_RS30090 or WP_001289141.1 or WP_000799940.1

21. violaxanthin-neoxanthin isomerase (epoxide-opening)
   Violaxanthin <-> Neoxanthin  (cytosol)
   Genes: SEEE4441_RS27790 or SEEE4441_RS30915

22. violaxanthin-neoxanthin isomerase (epoxide-opening)
   9-cis-Neoxanthin <-> 9-cis-Violaxanthin  (cytosol)
   Genes: SEEE4441_RS27790 or SEEE4441_RS30915

Genes: SEEE4441_RS41945, WP_000816247.1, SEEE4441_RS26620, SEEE4441_RS24575, SEEE4441_RS34685, SEEE4441_RS45040, WP_000801777.1, SEEE4441_RS28530, WP_001186670.1, WP_000805487.1, SEEE4441_RS28690, SEEE4441_RS30090, WP_001289141.1, WP_000799940.1, WP_001094307.1, WP_000809969.1, WP_000639789.1, WP_000098879.1, SEEE4441_RS33415, SEEE4441_RS27790, SEEE4441_RS30915

Subsystem: Flavonoid, isoflavonoid, and polyphenol metabolism